BiGGr 562_64249: Glyoxylate Metabolism
Organism: Escherichia coli (genome 562.64249)
5 reactions and 5 genes.
The model file names no subsystems; reactions are grouped by the subsystem or pathway that their identifiers have in BiGG, VMH, KEGG or MetaCyc, so a group may be only a fragment of its pathway.

- ATP(4-) + D-glycerate -> 3-phosphonato-D-glycerate(3-) + ADP(3-) + hydron in the cytosol. glycerate kinase (EC 2.7.1.31), encoded by PAGKAEPF_04470. Rhea 23516.
- 2 glyoxylate + hydron -> 2-hydroxy-3-oxopropanoate + carbon dioxide in the cytosol. glyoxalate carboligase (EC 4.1.1.47), encoded by PAGKAEPF_04464. Rhea 10136.
- glyoxylate + hydron + NADH(2-) -> glycolate + NAD(1-) in the cytosol. Glycolate dehydrogenase (NAD) (EC 1.1.1.26, 1.1.1.29, 1.1.1.79), encoded by PAGKAEPF_03099 or PAGKAEPF_00542. Rhea 18229.
- glyoxylate + hydron + NADPH(4-) -> glycolate + NADP(3-) in the cytosol. Glycolate dehydrogenase (NADP) (EC 1.1.1.79), encoded by PAGKAEPF_00542 or PAGKAEPF_03099. Rhea 10992.
- dehydroglycinate + water + hydron -> glyoxylate + ammonium in the cytosol. Dehydroglycine Hydratase, encoded by GAP. Rhea 33347.

Genes: PAGKAEPF_04464, PAGKAEPF_03099, PAGKAEPF_00542, PAGKAEPF_04470, GAP